One subsystem of SRR9220428.asm1 (Gibbons-Lab/2021_microbiome_course_data), a genome-scale metabolic model of an organism or community that the file does not name: 32 reactions and 60 genes.
The model file names no subsystems; reactions are grouped by the subsystem or pathway that their identifiers have in BiGG, VMH, KEGG or MetaCyc, so a group may be only a fragment of its pathway.

- H2O + Salicin 6-phosphate <-> 2-(Hydroxymethyl)phenol + D-Glucose 6-phosphate in the cytosol. 6-phospho-beta-glucosidase (EC 3.2.1.86), encoded by k141_50_65.
- D-Glucose 6-phosphate + H2O -> D-Glucose + Phosphate in the cytosol. Glucose-6-phosphate phosphatase (EC 3.1.3.58, 3.1.3.9), encoded by k141_127_59 or k141_81_155 or k141_99_41.
- Alpha D-glucose <-> D-Glucose in the cytosol. GalMr_2, no gene assigned.
- ATP + D-Glucose -> ADP + D-Glucose 6-phosphate + H+ in the cytosol. Hexokinase (D-glucose:ATP) (EC 2.7.1.1, 2.7.1.2), encoded by k141_162_243 or k141_29_34 or k141_99_122.
- D-Glucose 6-phosphate <-> D-Fructose 6-phosphate in the cytosol. Glucose-6-phosphate isomerase (EC 5.3.1.9), encoded by k141_151_114.
- D-Fructose 6-phosphate <-> Dihydroxyacetone + Glyceraldehyde 3-phosphate in the cytosol. Fructose 6-phosphate aldolase (EC 4.1.2), encoded by k141_16_16 or k141_81_152.
- D-Fructose 1,6-bisphosphate <-> Dihydroxyacetone phosphate + Glyceraldehyde 3-phosphate in the cytosol. Fructose-bisphosphate aldolase (EC 4.1.2.13), encoded by k141_162_170 or k141_178_127 or k141_50_86 or k141_9_32 or k141_9_33.
- Dihydroxyacetone phosphate <-> Glyceraldehyde 3-phosphate in the cytosol. Triose-phosphate isomerase (EC 5.3.1.1), encoded by k141_140_71 or k141_50_87.
- Glyceraldehyde 3-phosphate + NAD+ + Phosphate <-> 3-Phospho-D-glyceroyl phosphate + H+ + NADH in the cytosol. Glyceraldehyde-3-phosphate dehydrogenase (EC 1.2.1.12, 1.2.1.59), encoded by k141_174_11 or k141_178_121 or k141_50_88.
- 3-Phospho-D-glyceroyl phosphate + H+ + NADPH -> Glyceraldehyde 3-phosphate + NADP+ + Phosphate in the cytosol. Glyceraldehyde-3-phosphate dehydrogenase (NAD(P)+) (phosphorylating) (EC 1.2.1.13, 1.2.1.59), encoded by k141_174_11 or k141_50_88.
- Glyceraldehyde 3-phosphate + H2O + NADP+ -> 3-Phospho-D-glycerate + 2 H+ + NADPH in the cytosol. GD3P2, encoded by k141_99_172.
- 3-Phospho-D-glycerate + ATP <-> 3-Phospho-D-glyceroyl phosphate + ADP in the cytosol. Phosphoglycerate kinase (EC 2.7.2.3), encoded by k141_50_87.
- D-Glycerate 2-phosphate <-> 3-Phospho-D-glycerate in the cytosol. Phosphoglycerate mutase (EC 5.4.2.1, 5.4.2.11, 5.4.2.12), encoded by k141_56_142 or k141_62_19 or k141_81_226.
- Beta D glucose 6 phosphate <-> D-Fructose 6-phosphate in the cytosol. Glucose 6 phosphate isomerase (EC 5.3.1.9), encoded by k141_151_114.
- ATP + D-Fructose 6-phosphate -> ADP + D-Fructose 1,6-bisphosphate + H+ in the cytosol. Phosphofructokinase (EC 2.7.1.11), encoded by k141_140_68 or k141_178_176 or (k141_140_68 and k141_178_176).
- D-Fructose 1,6-bisphosphate + H2O -> D-Fructose 6-phosphate + Phosphate in the cytosol. Fructose-bisphosphatase (EC 3.1.3.11), encoded by k141_108_40 or k141_140_77 or k141_1_78 or k141_1_94 or k141_50_91 or k141_99_257.
- Alpha-D-glucose 6 phosphate <-> D-Fructose 6-phosphate in the cytosol. Glucose-6-phosphateisomerase,glycosome, encoded by k141_151_114.
- Ethanol + NADP+ <-> Acetaldehyde + H+ + NADPH in the cytosol. Alcohol dehydrogenase (ethanol, NADP) (EC 1.1.1.1, 1.1.1.184, 1.1.1.2, 1.1.1.21, 1.1.1.71), encoded by k141_121_76 or k141_155_4 or k141_162_44 or k141_30_3.
- D-Glycerate 2-phosphate <-> H2O + Phosphoenolpyruvate in the cytosol. Enolase (EC 4.2.1.11), encoded by k141_179_123.
- ADP + H+ + Phosphoenolpyruvate -> ATP + Pyruvate in the cytosol. Pyruvate kinase (EC 2.7.1.40), encoded by k141_178_43 or k141_29_58 or k141_94_40.
- L-Lactate + NAD+ <-> H+ + NADH + Pyruvate in the cytosol. L-lactate dehydrogenase (EC 1.1.1.27), encoded by k141_162_257 or k141_62_12.
- CoA + NAD+ + Pyruvate -> Acetyl-CoA + CO2 + NADH in the cytosol. Pyruvate dehydrogenase (EC 1.2.1.51, 1.2.4.1, 1.8.1.4, 2.3.1.12), encoded by k141_16_31 or k141_56_25 or (k141_121_52 and k141_56_26) or (k141_138_27 and k141_56_27) or (k141_56_25 and k141_56_26) or (k141_121_52 and k141_138_27 and k141_56_27) or (k141_56_25 and k141_56_26 and k141_56_27).
- CoA + 2 Oxidized ferredoxin + Pyruvate -> Acetyl-CoA + CO2 + 2 Reduced ferredoxin + H+ in the cytosol. Pyruvate-ferredoxin oxidoreductase (EC 1.2.7.1, 1.2.7.11), encoded by k141_101_10.
- ATP + H2O + Pyruvate -> AMP + 2 H+ + Phosphoenolpyruvate + Phosphate in the cytosol. Phosphoenolpyruvate synthase (EC 2.7.9.2), encoded by k141_94_13.
- D-Glucose 1-phosphate + H2O -> D-Glucose + Phosphate in the cytosol. Glucose-1-phosphatase (EC 3.1.3.10), encoded by k141_108_40 or k141_140_32 or k141_99_41.
- D-Glucose 1-phosphate + H2O -> D-Glucose + Phosphate in the periplasm. Glucose-1-phosphatase (EC 3.1.3.10), encoded by k141_145_11 or k141_34_43.
- Dihydrolipolprotein H2S2X + NAD+ -> H+ + Lipoylprotein S2X + NADH in the cytosol. Glycine-cleavage complex (EC 1.8.1.4), encoded by k141_121_52 or k141_56_25 or (k141_16_31 and k141_56_25) or (k141_50_66 and k141_50_67 and k141_56_25).
- ATP + D-Glucose 1-phosphate + H+ -> ADPglucose + Diphosphate in the cytosol. Glucose-1-phosphate adenylyltransferase (EC 2.7.7.27), encoded by k141_171_38 or k141_68_53.
- ATP + Alpha D-glucose -> ADP + Alpha-D-glucose 6 phosphate + H+ in the cytosol. Glucokinase/hexokinase (glc-A), encoded by k141_29_34.
- GTP + Oxaloacetate -> CO2 + GDP + Phosphoenolpyruvate in the cytosol. Phosphoenolpyruvate carboxykinase (GTP) (EC 4.1.1.32), encoded by k141_68_86.
- Glycogen C6H10O5 -> Branching glycogen in the cytosol. 1,4-alpha-glucan branching enzyme (glycogen -> bglycogen) (EC 2.4.1.18), encoded by k141_68_51.
- Branching glycogen -> Glycogen C6H10O5 in the cytosol. Glycogen debranching enzyme (bglycogen -> glycogen) (EC 2.4.1.18), encoded by k141_68_52.

Genes: k141_50_65, k141_121_76, k141_155_4, k141_162_44, k141_30_3, k141_179_123, k141_16_16, k141_81_152, k141_162_170, k141_178_127, k141_50_86, k141_9_32, k141_9_33, k141_108_40, k141_140_77, k141_1_78, k141_1_94, k141_50_91, k141_99_257, k141_140_32, k141_99_41, k141_145_11, k141_34_43, k141_151_114, k141_127_59, k141_81_155, k141_174_11, k141_178_121, k141_50_88, k141_121_52, k141_56_25, k141_16_31, k141_50_66, k141_50_67, k141_99_172, k141_68_51, k141_68_52, k141_171_38, k141_68_53, k141_29_34, k141_162_243, k141_99_122, k141_162_257, k141_62_12, k141_56_26, k141_138_27, k141_56_27, k141_68_86, k141_140_68, k141_178_176, k141_50_87, k141_56_142, k141_62_19, k141_81_226, k141_101_10, k141_94_13, k141_178_43, k141_29_58, k141_94_40, k141_140_71

Subsystem: Glycolysis / Gluconeogenesis